Organism: Saccharomyces cerevisiae
Category: Metabolic

Steps:
1. Hydrogen Ion + Glycerone phosphate + NADPH => NADP + Glycerol 3-phosphate
2. (2E)-Hexadecenoyl-CoA + Glycerol 3-phosphate => Coenzyme A + 1-palmitoylglycerol 3-phosphate; enzyme: Glycerol-3-phosphate O-acyltransferase (GPT2, SCT1)
3. Palmityl-CoA + 1-palmitoylglycerol 3-phosphate => Coenzyme A + PA(15:1(9Z)/16:0); enzyme: oleoyl-CoA: lysophosphatidate acyltransferase (LOA1, ALE1, TGL4, SLC1, TGL5)
4. Transport: PA(15:1(9Z)/16:0) [Mitochondrial Outer Membrane] => PA(15:1(9Z)/16:0) [Inner Membrane]; transporter: Ups1/Mdm35p heterodimer (UPS1, MDM35)
5. Transport: PA(15:1(9Z)/16:0) [Endoplasmic Reticulum] => PA(15:1(9Z)/16:0) [Mitochondrial Outer Membrane]; transporter: ERMES COMPLEX (MMM1, MDM12, MDM10, MDM34)
6. Cytidine triphosphate + Hydrogen Ion + PA(15:1(9Z)/16:0) => CDP-DG(15:1(9Z)/16:0) + Pyrophosphate; enzyme: Phosphatidate cytidylyltransferase (CDS1, TAM41); EC 2.7.7.41
7. CDP-DG(15:1(9Z)/16:0) + Glycerol 3-phosphate => Cytidine monophosphate + PGP(15:1(9Z)/16:0) + Hydrogen Ion; enzyme: CDP-diacylglycerol--glycerol-3-phosphate 3-phosphatidyltransferase (PGS1); EC 2.7.8.5
8. PGP(15:1(9Z)/16:0) + Water => PG(15:1(9Z)/16:0) + Phosphate; enzyme: Phosphatidylglycerophosphatase GEP4, mitochondrial (GEP4); EC 3.1.3.27
9. PG(15:1(9Z)/16:0) + CDP-DG(15:1(9Z)/16:0) => Cytidine monophosphate + Hydrogen Ion + CL(15:1(9Z)/16:0/15:1(9Z)/16:0); enzyme: Cardiolipin synthase (CMP-forming) (CRD1); EC 2.7.8.41
10. CL(15:1(9Z)/16:0/15:1(9Z)/16:0) => CL(15:1(9Z)/16:0/15:1(9Z)/16:0) (the change is not specified)
11. CL(15:1(9Z)/16:0/15:1(9Z)/16:0) => 1-MLCL(0:0/16:0/16:0/16:0); enzyme: lipase Cldp1 (CENPK1137D_3078)
12. 1-MLCL(0:0/16:0/16:0/16:0) => 2-MLCL(16:0/16:0/16:0/0:0)
13. 2-MLCL(16:0/16:0/16:0/0:0) => 2-MLCL(16:0/16:0/16:0/0:0) (the change is not specified)
14. 2-MLCL(16:0/16:0/16:0/0:0) => CL(15:1(9Z)/16:0/15:1(9Z)/16:0); enzyme: transacylase Taz1p (CENPK1137D_1833)

Proteins:
Glycerol-3-phosphate O-acyltransferase 2 (GPT2, P36148); Glycerol-3-phosphate O-acyltransferase 1 (SCT1, P32784); acyl-CoA:lyso-phospholipid acyltransferase (ALE1, Q08548); Probable 1-acyl-sn-glycerol-3-phosphate acyltransferase (SLC1, P33333); Lipase 4 (TGL4, P36165); Lysophosphatidic acid:oleoyl-CoA acyltransferase 1 (LOA1, Q06508); Lipase 5 (TGL5, Q12043); CDP-diacylglycerol--glycerol-3-phosphate 3-phosphatidyltransferase (PGS1, P25578); Phosphatidate cytidylyltransferase, mitochondrial (TAM41, P53230); Phosphatidylglycerophosphatase GEP4, mitochondrial (GEP4, P38812); Protein UPS1, mitochondrial (UPS1, Q05776); Mitochondrial distribution and morphology protein 34 (MDM34, P53083); Phosphatidate cytidylyltransferase (CDS1, P38221); Mitochondrial distribution and morphology protein 35 (MDM35, O60200); Maintenance of mitochondrial morphology protein 1 (MMM1, P41800); Mitochondrial distribution and morphology protein 10 (MDM10, P18409); Mitochondrial distribution and morphology protein 12 (MDM12, Q92328); Cardiolipin synthase (CMP-forming) (CRD1, Q07560); lipase Cldp1 (CENPK1137D_3078, N1P9W4); transacylase Taz1p (CENPK1137D_1833, N1NWI7)

Metabolites:
(2E)-Hexadecenoyl-CoA; 1-MLCL(0:0/16:0/16:0/16:0); 1-palmitoylglycerol 3-phosphate; 2-MLCL(16:0/16:0/16:0/0:0); CDP-DG(15:1(9Z)/16:0); CL(15:1(9Z)/16:0/15:1(9Z)/16:0); Coenzyme A; Cytidine monophosphate; Cytidine triphosphate; Glycerol 3-phosphate; Glycerone phosphate; Hydrogen Ion; NADP; NADPH; PA(15:1(9Z)/16:0); PG(15:1(9Z)/16:0); PGP(15:1(9Z)/16:0); Palmityl-CoA; Phosphate; Pyrophosphate; Water

Summary:
The biosynthesis of cardiolipin (CL) begins in the endoplasmic reticulum. Glycerone phosphate interacts with an NADPH resulting in the release of NADP and glycerol 3-phosphate. Glycerol 3-phosphate reacts with glycerol-3-phosphate O-acyltransferase resulting in the release of 1-acyl-sn-glycerol 3-phosphate (lysophosphatidic acid or LysoPA). The resulting compound reacts with an acyl-CoA via lysophosphatidate acyltransferase, resulting in the release of a phosphatidic acid (PA or 1,2-diacyl-sn-glycerol 3-phosphate). Phosphatidic acid is transported to the mitochondrial outer membrane. Once in, it gets transported into the mitochondrial inner membrane. The phosphatidic acid reacts with cytidine triphosphate through a phosphatidate cytidyltransferase resulting in the release of a CDP-diacylglycerol (CDP-DG). The resulting compound reacts with a glycerol 3-phosphate through a CDP-diacylglycerol-glycerol-3-phosphate 3-phosphatidyltransferase resulting in the release of cytidine monophosphate and phosphatidylglycerophosphate (PGP). PGP reacts with phosphatidylglycerophosphatase GEP4 resulting in the release of phosphatidylglycerol (PG). PG reacts with a CDP-DG through a cardiolipin synthase resulting in the release of CL and cytidine monophosphate. Cardiolipin remodelling begins with the removal of an acyl chain to form 1-monolysocardiolipin (1-MLCL) via the lipase Cld1p. This is followed by the enzyme Taz1p transferring an acyl chain from a phospholipid (e.g. phosphatidylcholine) to reform cardiolipin.

Pathway: Cardiolipin Biosynthesis CL(15:1(9Z)/16:0/15:1(9Z)/16:0) (SMP0011459, PW012317)